ROS detoxification in Bacillus nealsonii AAU1
Subsystem of AGORA 1.03 Bacillus nealsonii AAU1, a genome-scale metabolic model of Bacillus nealsonii AAU1. It holds 3 reactions and 12 genes.

1. Superoxide Dismutase (SPODM), EC 1.15.1.1
   2 H+ + 2 superoxide -> Hydrogen peroxide + O2  (cytosol)
   Genes: (g.31084.CDS.595 or g.31084.CDS.2073) or g.31084.CDS.2984 or g.31084.CDS.1766

2. hydrogen peroxide reductase (thioredoxin) (THIORDXi), EC 1.11.1.15, 1.11.1.16
   Hydrogen peroxide + Reduced thioredoxin -> 2 H2O + Oxidized thioredoxin  (cytosol)
   Genes: g.31084.CDS.3295 or g.31084.CDS.1852 or g.31084.CDS.2037 or g.31084.CDS.1407 or g.31084.CDS.1855

3. Hydrogen-Peroxide:Hydrogen-Peroxide Oxidoreductase Ec:1.11.1.6 (r0010)
   2 Hydrogen peroxide -> 2 H2O + O2  (cytosol)
   Genes: (g.31084.CDS.3547 or g.31084.CDS.447 or g.31084.CDS.1023) or (g.31084.CDS.3547 or g.31084.CDS.447 or g.31084.CDS.1023)